AGORA2 Mycobacterium abscessus M152: Respiration
Organism: Mycobacterium abscessus M152
22 reactions and 44 genes.
Reactions are grouped by the subsystem they have in other AGORA2 strains.

1. ATP synthase (four protons for one ATP) (ATPS4), EC 3.6.3.14
   ADP [cytoplasm] + 4 proton [extracellular] + hydrogenphosphate [cytoplasm] -> ATP [cytoplasm] + Water [cytoplasm] + 3 proton [cytoplasm]
   Genes: unknown genes and Y1I_RS0114045 and Y1I_RS0114050 and Y1I_RS0114060 and unknown genes and Y1I_RS0114055

2. cytochrome-c oxidase (2 protons) (CYO1b), EC 1.9.3.1
   2 Ferrocytochrome C + 2 proton + 0.5 O2 -> 2 Ferricytochrome c + Water  (cytoplasm)
   Genes: Y1I_RS0103355 or Y1I_RS0107145 or Y1I_RS0118140 or Y1I_RS0119535 or Y1I_RS0103315

3. cytochrome-c oxidase (H+/e- = 2) (CYOO3), EC 1.9.3.1
   2 Ferrocytochrome C [cytoplasm] + 6 proton [cytoplasm] + 0.5 O2 [cytoplasm] -> 2 Ferricytochrome c [cytoplasm] + Water [cytoplasm] + 4 proton [extracellular]
   Genes: (Y1I_RS0107145 or Y1I_RS0118140 or Y1I_RS0119535) and Y1I_RS0103355 and unknown gene and Y1I_RS0103315

4. cytochrome oxidase bd (ubiquinol-8: 2 protons) (CYTBD), EC 1.10.3.14
   2 proton [cytoplasm] + 0.5 O2 [cytoplasm] + Ubiquinol-8 [cytoplasm] -> Water [cytoplasm] + 2 proton [extracellular] + Ubiquinone-8 [cytoplasm]
   Genes: 1176125.3.3599_19.peg or 1176125.3.3600_17.peg

5. FMNH2-dependent monooxygenase (FDMO), EC 1.14.14.5
   Reduced FMN + Isethionic acid + O2 -> FMN + glycolaldehyde + Water + proton + Sulfite  (cytoplasm)
   Genes: Y1I_RS0102095

6. FMNH2-dependent monooxygenase (methanesulfonate) (FDMO2), EC 1.14.14.34, 1.14.14.5, 1.14.14.
   Reduced FMN + methanesulfonate + O2 -> formaldehyde + FMN + Water + proton + Sulfite  (cytoplasm)
   Genes: Y1I_RS0102095

7. FMNH2-dependent monooxygenase (ethanesulfonate) (FDMO3)
   ethanesulfonate + Reduced FMN + O2 -> Acetaldehyde + FMN + Water + proton + Sulfite  (cytoplasm)
   Genes: Y1I_RS0102095

8. FMNH2-dependent monooxygenase (butanesulfonate) (FDMO4), EC 1.14.14.5
   butanesulfonate + Reduced FMN + O2 -> Butanal + FMN + Water + proton + Sulfite  (cytoplasm)
   Genes: Y1I_RS0102095

9. FMN-dependent monooxygenase (hexanesulfonate) (FDMO5)
   Reduced FMN + hexanesulfonate + O2 -> FMN + Water + proton + hexanal + Sulfite  (cytoplasm)
   Genes: Y1I_RS0102095

10. FMNH2-dependent monooxygenase (sulfoacetate) (FDMO6)
   Reduced FMN + O2 + sulfoacetate -> FMN + glyoxylate + Water + proton + Sulfite  (cytoplasm)
   Genes: Y1I_RS0102095

11. ferredoxin oxidoreductase (FRDOr), EC 1.18.1.2
   Reduced ferredoxin + Nicotinamide adenine dinucleotide phosphate <-> Oxidized ferredoxin + proton + Nicotinamide adenine dinucleotide phosphate - reduced  (cytoplasm)
   Genes: Y1I_RS0111085 or Y1I_RS0123185 or Y1I_RS0115905

12. hydrogenase (ubiquinone-8: 2 protons) (HYD1), EC 1.12.99.6
   Hydrogen [cytoplasm] + 2 proton [cytoplasm] + Ubiquinone-8 [cytoplasm] -> 2 proton [extracellular] + Ubiquinol-8 [cytoplasm]
   Genes: unknown gene and Y1I_RS0118075 and unknown genes

13. NADH dehydrogenase (ubiquinone-8 ) (NADH5), EC 1.6.5.3
   proton + Nicotinamide adenine dinucleotide - reduced + Ubiquinone-8 -> Nicotinamide adenine dinucleotide + Ubiquinol-8  (cytoplasm)
   Genes: Y1I_RS0119110 or Y1I_RS0123340 or Y1I_RS0111225

14. NADH dehydrogenase (ubiquinone-8 & 3.5 protons) (NADH6), EC 1.6.5.3
   4.5 proton [cytoplasm] + Nicotinamide adenine dinucleotide - reduced [cytoplasm] + Ubiquinone-8 [cytoplasm] -> 3.5 proton [extracellular] + Nicotinamide adenine dinucleotide [cytoplasm] + Ubiquinol-8 [cytoplasm]
   Genes: Y1I_RS0102570 or (Y1I_RS0102470 and Y1I_RS0102510 and Y1I_RS0102465 and Y1I_RS0102520 and Y1I_RS0102490 and Y1I_RS0102475 and Y1I_RS0102505 and Y1I_RS0102495 and Y1I_RS0102485 and Y1I_RS0102500 and Y1I_RS0102460 and Y1I_RS0102525 and Y1I_RS0102515 and Y1I_RS0102480)

15. NADH dehydrogenase (demethylmenaquinone-8 & 2.8 protons) (NADH8), EC 1.6.5.3
   2-Demethylmenaquinone 8 [cytoplasm] + 3.8 proton [cytoplasm] + Nicotinamide adenine dinucleotide - reduced [cytoplasm] -> 2-Demethylmenaquinol 8 [cytoplasm] + 2.8 proton [extracellular] + Nicotinamide adenine dinucleotide [cytoplasm]
   Genes: Y1I_RS0102570

16. NADH dehydrogenase (demethylmenaquinone-8 & 0 protons) (NADH9), EC 1.6.5.3
   2-Demethylmenaquinone 8 + proton + Nicotinamide adenine dinucleotide - reduced -> 2-Demethylmenaquinol 8 + Nicotinamide adenine dinucleotide  (cytoplasm)
   Genes: Y1I_RS0123340 or Y1I_RS0119110 or Y1I_RS0111225

17. nitrite Reductase (NADH) (NTRIR2x), EC 1.7.1.15
   5 proton + 3 Nicotinamide adenine dinucleotide - reduced + Nitrite -> 2 Water + 3 Nicotinamide adenine dinucleotide + Ammonium  (cytoplasm)
   Genes: 1176125.3.4266_52.peg or 1176125.3.4267_49.peg or 1176125.3.4495_49.peg

18. Nitrite reductase (NADP) (NTRIR2y), EC 1.7.1.4
   5 proton + 3 Nicotinamide adenine dinucleotide phosphate - reduced + Nitrite -> 2 Water + 3 Nicotinamide adenine dinucleotide phosphate + Ammonium  (cytoplasm)
   Genes: 1176125.3.4266_52.peg or 1176125.3.4267_49.peg or 1176125.3.4495_49.peg

19. Cytochrome oxidase, proton pump (Menaquinol) (CYOmq), EC 1.10.3.12
   4 proton [cytoplasm] + Menaquinol 8 [cytoplasm] + 0.5 O2 [cytoplasm] -> Water [cytoplasm] + 4 proton [extracellular] + Menaquinone 8 [cytoplasm]
   Genes: 1176125.3.1432_6.peg or 1176125.3.3472_7.peg or 1176125.3.3612_6.peg or 1176125.3.3891_6.peg or 1176125.3.664_7.peg or 1176125.3.672_8.peg or 1176125.3.673_5.peg

20. NADH dehydrogenase (menaquinone-8 & 0 protons) (NADH10), EC 1.6.5.3
   proton + Menaquinone 8 + Nicotinamide adenine dinucleotide - reduced -> Menaquinol 8 + Nicotinamide adenine dinucleotide  (cytoplasm)
   Genes: Y1I_RS0111225 or Y1I_RS0119110 or Y1I_RS0123340

21. cytochrome oxidase bd (menaquinol-8: 2 protons) (CYTBD2), EC 1.10.3.12
   2 proton [cytoplasm] + Menaquinol 8 [cytoplasm] + 0.5 O2 [cytoplasm] -> Water [cytoplasm] + 2 proton [extracellular] + Menaquinone 8 [cytoplasm]
   Genes: 1176125.3.3599_19.peg or 1176125.3.3600_17.peg

22. NADH dehydrogenase (menaquinone-8 & 2 protons) (NADH7), EC 1.6.5.3
   3 proton [cytoplasm] + Menaquinone 8 [cytoplasm] + Nicotinamide adenine dinucleotide - reduced [cytoplasm] -> 2 proton [extracellular] + Menaquinol 8 [cytoplasm] + Nicotinamide adenine dinucleotide [cytoplasm]
   Genes: Y1I_RS0102570